Glyoxylate Metabolism in Pseudomonas putida KT2440
Subsystem of m9-EX_glc_e:7.44Context_Model (extrevaro/e-merlin), a genome-scale metabolic model of Pseudomonas putida KT2440. It holds 4 reactions and 4 genes.
The model file names no subsystems; reactions are grouped by the subsystem or pathway that their identifiers have in BiGG, VMH, KEGG or MetaCyc, so a group may be only a fragment of its pathway.

reaction | equation | compartment | EC | gene rule | PMID
Glyoxalate carboligase | 2 Glyoxylate + H+ -> 2-Hydroxy-3-oxopropanoate + CO2 | cytosol | 4.1.1.47 | PP_4297 | -
Glycerate kinase | ATP C10H12N5O13P3 + (R)-Glycerate -> 3-Phospho-D-glycerate + ADP C10H12N5O10P2 + H+ | cytosol | 2.7.1.31 | PP_3178 | -
Glycolate dehydrogenase (NAD) | Glyoxylate + H+ + NADH -> Glycolate C2H3O3 + NAD+ | cytosol | 1.1.1.26, 1.1.1.29, 1.1.1.79 | PP_0762 | -
Glycolate dehydrogenase (NADP) | Glyoxylate + H+ + NADPH -> Glycolate C2H3O3 + NADP+ | cytosol | 1.1.1.79 | PP_4300 | -